One subsystem of MGYG000311580.gff (ParkinsonLab/ChickenGIT_modeling), a genome-scale metabolic model of an organism or community that the file does not name: 5 reactions and 3 genes.

1. N6-(1,2-dicarboxyethyl)AMP AMP-lyase (fumarate-forming), EC 4.3.2.2
   Adenylosuccinate ⇌ AMP + Fumarate  (cytosol)
   Genes: MGYG000311580_5_11252_9831

2. 1-(5'-Phosphoribosyl)-5-amino-4-(N-succinocarboxamide)-imidazole AMP-lyase, EC 4.3.2.2
   SAICAR ⇌ H+ + Fumarate + AICAR  (cytosol)
   Genes: MGYG000311580_5_11252_9831

3. 10-Formyltetrahydrofolate:5'-phosphoribosyl-5-amino-4-imidazolecarboxamide formyltransferase, EC 2.1.2.3
   10-Formyltetrahydrofolate + AICAR ⇌ Tetrahydrofolate + FAICAR  (cytosol)
   Genes: MGYG000311580_3_102573_104177

4. IMP 1,2-hydrolase (decyclizing), EC 3.5.4.10
   H2O + IMP ⇌ FAICAR  (cytosol)
   Genes: MGYG000311580_3_102573_104177

5. 1-(5-Phosphoribosyl)-5-amino-4-carboxyimidazole:L-aspartate ligase (ADP-forming), EC 6.3.2.6
   ATP + L-Aspartate + 5'-Phosphoribosyl-4-carboxy-5-aminoimidazole → H+ + ADP + Phosphate + SAICAR  (cytosol)
   Genes: MGYG000311580_3_97230_97940

Genes: MGYG000311580_5_11252_9831, MGYG000311580_3_102573_104177, MGYG000311580_3_97230_97940

Subsystem: IMPSYN-HIGH-HCO3